One subsystem of Path2Models BMID000000141352, a genome-scale metabolic model of Eggerthella sp. (strain YY7918): 7 reactions and 7 genes.
The model assigns no subsystems; reactions are grouped by the KEGG pathway of their KEGG reaction, so a group may be only a fragment of its pathway. Arrows are two-way because the pipeline did not curate directions.

1. Phenylacetate:CoA ligase, EC 6.2.1.-, 6.2.1.30
   diphosphate(3-) + AMP + phenylacetyl-CoA(4-) <=> CoA + ATP + phenylacetate  (intracellular)
   Genes: EGYY_01450 or EGYY_13800 or EGYY_13870 or EGYY_23160

2. L-Phenylalanine:2-oxoglutarate aminotransferase, EC 2.6.1.1, 2.6.1.24, 2.6.1.42, 2.6.1.5, 2.6.1.57, 2.6.1.58, 2.6.1.60, 2.6.1.7, 2.6.1.9
   2-oxoglutarate + L-phenylalanine <=> keto-phenylpyruvate + L-glutamate  (intracellular)
   Genes: EGYY_20070 or EGYY_02660

3. L-phenylalanine:NAD+ oxidoreductase (deaminating), EC 1.4.1.20, 1.4.1.9
   H2O + NAD(+) + L-phenylalanine <=> H(+) + NADH(2-) + NH4(+) + keto-phenylpyruvate  (intracellular)
   Genes: EGYY_02660 or EGYY_20070

4. L-Phenylalanine:oxygen oxidoreductase (deaminating), EC 1.4.3.2
   H2O + dioxygen + L-phenylalanine <=> NH4(+) + keto-phenylpyruvate + hydrogen peroxide  (intracellular)
   Genes: EGYY_02660 or EGYY_20070

5. L-phenylalanine:pyruvate aminotransferase, EC 2.6.1.58
   pyruvate + L-phenylalanine <=> keto-phenylpyruvate + L-alanine zwitterion  (intracellular)
   Genes: EGYY_02660 or EGYY_20070

6. 2-(1,2-epoxy-1,2-dihydrophenyl)acetyl-CoA isomerase, EC 5.3.3.18
   oxepin-CoA <=> 2-(1,2-epoxy-1,2-dihydrophenyl)acetyl-CoA  (intracellular)
   Genes: EGYY_03180

7. R09839
   CoA + 3-oxo-5,6-dehydrosuberyl-CoA <=> acetyl-CoA(4-) + 2,3-didehydroadipoyl-CoA  (intracellular)
   Genes: EGYY_03180

Subsystem: Phenylalanine metabolism